Oxidative phosphorylation - Listeria monocytogenes 6179 (serotype 1/2a)
KEGG pathway lmoq00190
Organism: Listeria monocytogenes 6179 (serotype 1/2a) (Prokaryotes > Bacteria > Bacilli > Listeria)
Derived from the reference map by orthology, which does not show that the pathway is active here.
Class: Metabolism > Energy metabolism

Genes:
- LM6179_00049: FAD-dependent oxidoreductase [K03885; EC 1.6.5.9]
- LM6179_01882: NAD(P)/FAD-dependent oxidoreductase [K03885; EC 1.6.5.9]
- cyoE (LM6179_02828): heme o synthase [K02257; EC 2.5.1.141]
- LM6179_02829: heme
- qoxD (LM6179_00295): cytochrome aa3 quinol oxidase subunit IV [K02829; EC 7.1.1.5]
- qoxC (LM6179_00294): cytochrome aa3 quinol oxidase subunit III [K02828; EC 7.1.1.5]
- qoxB (LM6179_00293): cytochrome aa3 quinol oxidase subunit I [K02827; EC 7.1.1.5]
- qoxA (LM6179_00292): cytochrome aa3 quinol oxidase subunit II [K02826; EC 7.1.1.5]
- LM6179_00132: cytochrome ubiquinol oxidase subunit I [K00425; EC 7.1.1.7]
- cydB (LM6179_00131): cytochrome d ubiquinol oxidase subunit II [K00426; EC 7.1.1.7]
- LM6179_00384: F0F1 ATP synthase subunit alpha [K02111; EC 7.1.2.2, 7.2.2.1]
- atpA (LM6179_01672): F0F1 ATP synthase subunit alpha [K02111; EC 7.1.2.2, 7.2.2.1]
- atpD (LM6179_00386): F0F1 ATP synthase subunit beta [K02112; EC 7.1.2.2, 7.2.2.1]
- atpD (LM6179_01674): F0F1 ATP synthase subunit beta [K02112; EC 7.1.2.2, 7.2.2.1]
- LM6179_00385: F0F1 ATP synthase subunit gamma [K02115]
- LM6179_01673: F0F1 ATP synthase subunit gamma [K02115]
- LM6179_00383: F0F1 ATP synthase subunit delta [K02113]
- LM6179_01671: F0F1 ATP synthase subunit delta [K02113]
- LM6179_01675: F0F1 ATP synthase subunit epsilon [K02114]
- atpB (LM6179_01668): F0F1 ATP synthase subunit [K02108]
- atpF (LM6179_01670): F0F1 ATP synthase subunit [K02109]
- LM6179_00382: ATP F0F1 synthase subunit

Modules complete in this genome:
- Cytochrome aa3-600 menaquinol oxidase (M00416)
- F-type ATPase, prokaryotes and chloroplasts (M00157)
